SRR9206367.asm1 (Gibbons-Lab/2021_microbiome_course_data): Transport
Organism: an organism or community that the file does not name
107 reactions and 55 genes.
The model file names no subsystems; reactions are grouped by the subsystem or pathway that their identifiers have in BiGG, VMH, KEGG or MetaCyc, so a group may be only a fragment of its pathway.

1. 3 methylbutanoic acid transport H symport
   3 methylbutanoic acid [cytosol] + H+ [cytosol] ⇌ 3 methylbutanoic acid [extracellular space] + H+ [extracellular space]

2. Trans-4-Hydroxy-L-proline transport (transport mechanism unknown - evidence from biolog data)
   Trans 4 Hydroxy L proline [extracellular space] ⇌ Trans 4 Hydroxy L proline [cytosol]

3. N-Acetyl-D-glucosamine transport via PEP:Pyr PTS
   N-Acetyl-D-glucosamine [extracellular space] + Phosphoenolpyruvate [cytosol] → N-Acetyl-D-glucosamine 6-phosphate [cytosol] + Pyruvate [cytosol]
   Genes: k141_42_62

4. Galactose transport via PTS
   D-Galactose [extracellular space] + Phosphoenolpyruvate [cytosol] ⇌ D-Galactose 6-phosphate [cytosol] + Pyruvate [cytosol]
   Genes: k141_42_62

5. L-alanine transport via ABC system
   L-Alanine [extracellular space] + ATP [cytosol] + H2O [cytosol] → ADP [cytosol] + L-Alanine [cytosol] + H+ [cytosol] + Phosphate [cytosol]
   Genes: k141_10_19 or k141_35_8 or k141_43_413

6. ARBT6Pt
   Arbutin 6-phosphate [extracellular space] ⇌ Arbutin 6-phosphate [cytosol]

7. Arbutin transport via PEPPyr PTS
   Arbutin [extracellular space] + Phosphoenolpyruvate [cytosol] → Arbutin 6-phosphate [cytosol] + Pyruvate [cytosol]
   Genes: k141_42_62

8. L-arabinose transport via proton symport
   L-Arabinose [extracellular space] + H+ [extracellular space] → L-Arabinose [cytosol] + H+ [cytosol]
   Genes: k141_43_125

9. L-aspartate transport via ABC system, EC 3.6.3.21
   L-Aspartate [extracellular space] + ATP [cytosol] + H2O [cytosol] → ADP [cytosol] + L-Aspartate [cytosol] + H+ [cytosol] + Phosphate [cytosol]
   Genes: k141_35_8 or k141_43_413 or k141_54_25

10. Calcium efflux  via ABC system, EC 3.6.3.8
   ATP [cytosol] + Calcium [cytosol] + H2O [cytosol] → ADP [cytosol] + Calcium [extracellular space] + H+ [cytosol] + Phosphate [cytosol]
   Genes: k141_1_9

11. Cadmium transport out via ABC system, EC 3.6.3.3, 3.6.3.46
   ATP [cytosol] + Cadmium [cytosol] + H2O [cytosol] → ADP [cytosol] + Cadmium [extracellular space] + H+ [cytosol] + Phosphate [cytosol]
   Genes: k141_31_93 or k141_43_118

12. Cadminum transport out via antiport
   Cadmium [cytosol] + H+ [extracellular space] + Potassium [extracellular space] → Cadmium [extracellular space] + H+ [cytosol] + Potassium [cytosol]
   Genes: k141_31_34

13. Choline transport via ABC system
   ATP [cytosol] + Choline [extracellular space] + H2O [cytosol] → ADP [cytosol] + Choline [cytosol] + H+ [cytosol] + Phosphate [cytosol]
   Genes: k141_25_19 or k141_35_76

14. L-cysteine transport via ABC system, EC 3.6.3.21
   ATP [cytosol] + L-Cysteine [extracellular space] + H2O [cytosol] → ADP [cytosol] + L-Cysteine [cytosol] + H+ [cytosol] + Phosphate [cytosol]
   Genes: k141_27_202 or k141_35_8 or k141_43_413

15. Major Facilitator(MFS) TCDB:2.A.1.14.6
   Chloride [extracellular space] ⇌ Chloride [cytosol]
   Genes: k141_25_84

16. D-alanine transport via proton symport
   D-Alanine [extracellular space] + H+ [extracellular space] → D-Alanine [cytosol] + H+ [cytosol]
   Genes: k141_43_153

17. Dodecanoate transport via proton symport
   Dodecanoate (n-C12:0) [periplasm] + H+ [periplasm] → Dodecanoate (n-C12:0) [cytosol] + H+ [cytosol]

18. Dihydroxyacetone transport via facilitated diffusion
   Dihydroxyacetone [extracellular space] ⇌ Dihydroxyacetone [cytosol]
   Genes: k141_23_77

19. Diacetyl diffusion
   Diacetyl [cytosol] ⇌ Diacetyl [extracellular space]

20. D-serine transport via proton symport
   H+ [extracellular space] + D-Serine [extracellular space] → H+ [cytosol] + D-Serine [cytosol]
   Genes: k141_43_153

21. Ethanolamine transport inout via proton symport
   Ethanolamine [extracellular space] + H+ [extracellular space] → Ethanolamine [cytosol] + H+ [cytosol]

22. Iron (II) transport via ABC system
   ATP [cytosol] + Fe2+ [extracellular space] + H2O [cytosol] → ADP [cytosol] + Fe2+ [cytosol] + H+ [cytosol] + Phosphate [cytosol]
   Genes: k141_42_44 or k141_43_274

23. Iron (III) transport via ABC system, EC 3.6.3.30
   ATP [cytosol] + Iron (Fe3+) [extracellular space] + H2O [cytosol] → ADP [cytosol] + Iron (Fe3+) [cytosol] + H+ [cytosol] + Phosphate [cytosol]
   Genes: k141_23_202 or k141_31_88 or k141_43_274 or k141_43_275 or (k141_10_19 and k141_35_8) or (k141_23_202 and k141_43_275) or (k141_43_274 and k141_43_275)

24. Iron  III  dicitrate transport via ABC system
   ATP [cytosol] + 2 Citrate [extracellular space] + Iron (Fe3+) [extracellular space] + H2O [cytosol] → ADP [cytosol] + 2 Citrate [cytosol] + Iron (Fe3+) [cytosol] + H+ [cytosol] + Phosphate [cytosol]
   Genes: k141_43_275 or k141_43_319 or (k141_31_88 and k141_43_275)

25. Formate transport in via proton symport
   Formate [extracellular space] + H+ [extracellular space] → Formate [cytosol] + H+ [cytosol]
   Genes: k141_27_169

26. D-fructose transport via PEP:Pyr PTS
   D-Fructose [extracellular space] + Phosphoenolpyruvate [cytosol] → D-Fructose 1-phosphate [cytosol] + Pyruvate [cytosol]
   Genes: k141_42_62

27. D-fructose transport in via proton symport (periplasm)
   D-Fructose [periplasm] + H+ [periplasm] → D-Fructose [cytosol] + H+ [cytosol]
   Genes: k141_43_125

28. Galactitol transport via PEP:Pyr PTS
   Galactitol [extracellular space] + Phosphoenolpyruvate [cytosol] → Galactitol 1-phosphate [cytosol] + Pyruvate [cytosol]
   Genes: k141_42_62

29. D-Galacturonate transport (transport mechanism unknown - evidence from biolog data)
   D-Galacturonate [extracellular space] ⇌ D-Galacturonate [cytosol]

30. D-galacturonate transport via proton symport, reversible
   D-Galacturonate [extracellular space] + H+ [extracellular space] → D-Galacturonate [cytosol] + H+ [cytosol]
   Genes: k141_23_17

31. D galactose transport in via proton symport
   D-Galactose [extracellular space] + H+ [extracellular space] → D-Galactose [cytosol] + H+ [cytosol]
   Genes: k141_43_125

32. D-glucosamine transport via PEP:Pyr PTS
   D-Glucosamine [extracellular space] + Phosphoenolpyruvate [cytosol] → D-Glucosamine 6-phosphate [cytosol] + Pyruvate [cytosol]
   Genes: k141_42_62

33. D-glucuronate transport via proton symport, reversible
   D-Glucuronate [extracellular space] + H+ [extracellular space] → D-Glucuronate [cytosol] + H+ [cytosol]
   Genes: k141_23_148 or k141_23_17

34. D-glucose transport via PEP:Pyr PTS
   D-Glucose [extracellular space] + Phosphoenolpyruvate [cytosol] → D-Glucose 6-phosphate [cytosol] + Pyruvate [cytosol]
   Genes: k141_42_62

35. L-glutamine transport via ABC system, EC 3.6.3.21
   ATP [cytosol] + L-Glutamine [extracellular space] + H2O [cytosol] → ADP [cytosol] + L-Glutamine [cytosol] + H+ [cytosol] + Phosphate [cytosol]
   Genes: k141_27_202 or k141_35_193 or k141_35_8 or k141_43_413 or k141_54_25

36. Glucan transport via ATP transporter
   ATP [cytosol] + Beta-1,3/1,4-glucan (Barley, n=6, Glc beta1->3,4 Glc) [extracellular space] + H2O [cytosol] → ADP [cytosol] + Beta-1,3/1,4-glucan (Barley, n=6, Glc beta1->3,4 Glc) [cytosol] + H+ [cytosol] + Phosphate [cytosol]

37. Glucan transport via ATP transporter
   ATP [cytosol] + Beta-1,3/1,4-glucan (Barley, n=4, Glc beta1->3,4 Glc) [extracellular space] + H2O [cytosol] → ADP [cytosol] + Beta-1,3/1,4-glucan (Barley, n=4, Glc beta1->3,4 Glc) [cytosol] + H+ [cytosol] + Phosphate [cytosol]

38. L-glutamate transport via ABC system, EC 3.6.3.21
   ATP [cytosol] + L-Glutamate [extracellular space] + H2O [cytosol] → ADP [cytosol] + L-Glutamate [cytosol] + H+ [cytosol] + Phosphate [cytosol]
   Genes: k141_35_8 or k141_43_413 or k141_54_25

39. Glycerol 3 phosphate transport in via proton symport
   Glycerol 3-phosphate [extracellular space] + H+ [extracellular space] → Glycerol 3-phosphate [cytosol] + H+ [cytosol]
   Genes: k141_25_11

40. Glycine betaine transport via ABC system
   ATP [cytosol] + Glycine betaine [extracellular space] + H2O [cytosol] → ADP [cytosol] + Glycine betaine [cytosol] + H+ [cytosol] + Phosphate [cytosol]
   Genes: k141_10_19 or k141_25_19 or k141_31_88 or k141_35_76

41. Glycerol-3-phosphate : phosphate antiporter
   Glycerol 3-phosphate [extracellular space] + Phosphate [cytosol] → Glycerol 3-phosphate [cytosol] + Phosphate [extracellular space]
   Genes: k141_25_11

42. Glycine transport via ABC system
   ATP [cytosol] + Glycine [periplasm] + H2O [cytosol] → ADP [cytosol] + Glycine [cytosol] + H+ [cytosol] + Phosphate [cytosol]
   Genes: k141_10_19 or k141_54_25

43. Glutathione transport
   ATP [cytosol] + Reduced glutathione [extracellular space] + H2O [cytosol] → ADP [cytosol] + Reduced glutathione [cytosol] + H+ [cytosol] + Phosphate [cytosol]
   Genes: k141_27_202 or k141_54_25

44. H2s transport (diffusion)
   Hydrogen sulfide [cytosol] ⇌ Hydrogen sulfide [extracellular space]
   Genes: none (spontaneous)

45. Hexadecanoate transport via proton symport
   H+ [periplasm] + Hexadecanoate (n-C16:0) [periplasm] → H+ [cytosol] + Hexadecanoate (n-C16:0) [cytosol]

46. L-histidine transport via ABC system, EC 3.6.3.21
   ATP [cytosol] + H2O [cytosol] + L-Histidine [extracellular space] → ADP [cytosol] + H+ [cytosol] + L-Histidine [cytosol] + Phosphate [cytosol]
   Genes: k141_25_15 or k141_35_8 or k141_43_413

47. L-isoleucine transport via ABC system
   ATP [cytosol] + H2O [cytosol] + L-Isoleucine [extracellular space] → ADP [cytosol] + H+ [cytosol] + L-Isoleucine [cytosol] + Phosphate [cytosol]
   Genes: k141_10_19 or k141_35_8 or k141_43_413

48. Myo-Inositol transport (transport mechanism unknown - evidence from biolog data)
   Myo-Inositol [extracellular space] ⇌ Myo-Inositol [cytosol]

49. Inositol transport in via ABC transport
   ATP [cytosol] + H2O [cytosol] + Myo-Inositol [extracellular space] → ADP [cytosol] + H+ [cytosol] + Myo-Inositol [cytosol] + Phosphate [cytosol]
   Genes: k141_35_8

50. Inositol transport in via proton symport
   H+ [extracellular space] + Myo-Inositol [extracellular space] → H+ [cytosol] + Myo-Inositol [cytosol]
   Genes: k141_43_125

51. Potassium ABC transporter, EC 3.6.3.10, 3.6.3.12
   ATP [cytosol] + H2O [cytosol] + Potassium [extracellular space] → ADP [cytosol] + H+ [cytosol] + Potassium [cytosol] + Phosphate [cytosol]
   Genes: k141_43_117 or k141_43_118 or (k141_43_117 and k141_43_118) or (k141_43_117 and k141_43_118 and k141_43_119)

52. L-leucine transport via ABC system
   ATP [cytosol] + H2O [cytosol] + L-Leucine [extracellular space] → ADP [cytosol] + H+ [cytosol] + L-Leucine [cytosol] + Phosphate [cytosol]
   Genes: k141_10_19 or k141_35_8 or k141_43_413

53. L-leucine transport in via sodium symport
   L-Leucine [periplasm] + Sodium [periplasm] ⇌ L-Leucine [cytosol] + Sodium [cytosol]

54. Laminoribiose transport via ABC-transporter
   ATP [cytosol] + H2O [cytosol] + Laminaribiose [extracellular space] → ADP [cytosol] + H+ [cytosol] + Laminaribiose [cytosol] + Phosphate [cytosol]

55. Maltose transport via PEP:Pyr PTS
   Maltose [extracellular space] + Phosphoenolpyruvate [cytosol] → Maltose 6'-phosphate [cytosol] + Pyruvate [cytosol]
   Genes: k141_42_62

56. Malate HNa lactate antiporter
   2 H+ [extracellular space] + L-Lactate [cytosol] + L-Malate [extracellular space] + Sodium [cytosol] → 2 H+ [cytosol] + L-Lactate [extracellular space] + L-Malate [cytosol] + Sodium [extracellular space]
   Genes: k141_1_80

57. Mannotriose transport via ABC transporter
   ATP [cytosol] + H2O [cytosol] + Mannotriose (beta-1,4) [extracellular space] → ADP [cytosol] + H+ [cytosol] + Mannotriose (beta-1,4) [cytosol] + Phosphate [cytosol]

58. D-mannose transport via PEP:Pyr PTS
   D-Mannose [extracellular space] + Phosphoenolpyruvate [cytosol] → D-Mannose 6-phosphate [cytosol] + Pyruvate [cytosol]
   Genes: k141_42_62

59. D-methionine transport via ABC system
   ATP [cytosol] + H2O [cytosol] + D-Methionine [extracellular space] → ADP [cytosol] + H+ [cytosol] + D-Methionine [cytosol] + Phosphate [cytosol]
   Genes: k141_27_202 or k141_35_193 or k141_54_25

60. L methionine S oxide transport via ABC system
   ATP [cytosol] + H2O [cytosol] + L Methionine S oxide [extracellular space] → ADP [cytosol] + H+ [cytosol] + L Methionine S oxide [cytosol] + Phosphate [cytosol]
   Genes: k141_27_202 or k141_35_193

61. L-methionine transport via ABC system
   ATP [cytosol] + H2O [cytosol] + L-Methionine [extracellular space] → ADP [cytosol] + H+ [cytosol] + L-Methionine [cytosol] + Phosphate [cytosol]
   Genes: k141_27_202 or k141_35_193 or k141_35_8 or k141_43_413 or k141_54_25

62. Magnesium transport in/out via permease (no H+)
   Magnesium [cytosol] ⇌ Magnesium [extracellular space]
   Genes: k141_10_86 or k141_35_33 or k141_35_445

63. Mannitol transport via PEP:Pyr PTS
   D-Mannitol [extracellular space] + Phosphoenolpyruvate [cytosol] → D-Mannitol 1-phosphate [cytosol] + Pyruvate [cytosol]
   Genes: k141_42_60 or (k141_42_60 and k141_42_62)

64. Methanesulfonate transport via ABC system
   ATP [cytosol] + H2O [cytosol] + Methanesulfonate [extracellular space] → ADP [cytosol] + H+ [cytosol] + Methanesulfonate [cytosol] + Phosphate [cytosol]
   Genes: k141_23_46

65. NADH: quinone oxidoreductas, NQR-type
   4 H+ [cytosol] + Sodium [cytosol] + Nicotinamide adenine dinucleotide - reduced [cytosol] + Ubiquinone-8 [cytosol] → 3 H+ [periplasm] + Sodium [periplasm] + Nicotinamide adenine dinucleotide [cytosol] + Ubiquinol-8 [cytosol]
   Genes: k141_27_47 and k141_27_48 and k141_27_49 and k141_27_51

66. Sodium proton antiporter (H:NA is 2)
   2 H+ [extracellular space] + Sodium [cytosol] → 2 H+ [cytosol] + Sodium [extracellular space]
   Genes: k141_43_383 or k141_53_19 or (k141_1_80 and k141_53_19)

67. Octadecanoate transport via proton symport
   H+ [periplasm] + Octadecanoate (n-C18:0) [periplasm] → H+ [cytosol] + Octadecanoate (n-C18:0) [cytosol]

68. Octadecenoate transport via proton symport
   H+ [periplasm] + Octadecenoate (n-C18:1) [periplasm] → H+ [cytosol] + Octadecenoate (n-C18:1) [cytosol]

69. OXAt_1
   Oxalate [extracellular space] ⇌ Oxalate [cytosol]

70. Inorganic diphosphatase (sodium translocation)
   H2O [cytosol] + Sodium [cytosol] + Diphosphate [cytosol] → H+ [cytosol] + Sodium [extracellular space] + 2 Phosphate [cytosol]
   Genes: k141_27_46

71. Propanoyl phosphate transport (transport mechanism unknown - evidence from biolog data)
   Propanoyl phosphate [extracellular space] ⇌ Propanoyl phosphate [cytosol]

72. L-proline transport via ABC system
   ATP [cytosol] + H2O [cytosol] + L-Proline [extracellular space] → ADP [cytosol] + H+ [cytosol] + Phosphate [cytosol] + L-Proline [cytosol]
   Genes: k141_10_19 or k141_25_19 or k141_31_88 or k141_35_8 or k141_43_413

73. Putrescine transport via ABC system, EC 3.6.3.31
   ATP [cytosol] + H2O [cytosol] + Putrescine [extracellular space] → ADP [cytosol] + H+ [cytosol] + Phosphate [cytosol] + Putrescine [cytosol]
   Genes: k141_25_19 or k141_27_202 or k141_27_79 or k141_42_34

74. Raffinose transport in via proton symport
   H+ [extracellular space] + Raffinose [extracellular space] → H+ [cytosol] + Raffinose [cytosol]

75. L-serine transport via ABC system (periplasm)
   ATP [cytosol] + H2O [cytosol] + L-Serine [periplasm] → ADP [cytosol] + H+ [cytosol] + Phosphate [cytosol] + L-Serine [cytosol]
   Genes: k141_10_19

76. Siderophore Mediated Iron Acquisition: Staphyloferrin B transport via ABC
   ATP [cytosol] + H2O [cytosol] + Iron bound extracellular staphyloferrin A [extracellular space] → ADP [cytosol] + Fe2+ [cytosol] + H+ [cytosol] + Phosphate [cytosol] + Staphyloferrin A [cytosol]
   Genes: k141_43_274

77. Siderophore Mediated Iron Acquisition: Staphyloferrin A export
   ATP [cytosol] + H2O [cytosol] + Staphyloferrin A [cytosol] → ADP [cytosol] + H+ [cytosol] + Phosphate [cytosol] + Staphyloferrin A [extracellular space]
   Genes: k141_43_274

78. Sulfate transport in via proton symport
   H+ [extracellular space] + Sulfate [extracellular space] → H+ [cytosol] + Sulfate [cytosol]
   Genes: k141_53_6

79. Spermidine transport via ABC system, EC 3.6.3.31
   ATP [cytosol] + H2O [cytosol] + Spermidine [extracellular space] → ADP [cytosol] + H+ [cytosol] + Phosphate [cytosol] + Spermidine [cytosol]
   Genes: k141_27_202 or k141_27_79

80. Sucrose transport via PEP:Pyr PTS
   Phosphoenolpyruvate [cytosol] + Sucrose [extracellular space] → Pyruvate [cytosol] + Sucrose 6-phosphate [cytosol]
   Genes: k141_42_62

81. Sulfate transport via ABC system, EC 3.6.3.25
   ATP [cytosol] + H2O [cytosol] + Sulfate [extracellular space] → ADP [cytosol] + H+ [cytosol] + Phosphate [cytosol] + Sulfate [cytosol]
   Genes: k141_27_202 or k141_43_413 or k141_53_6 or (k141_43_413 and k141_53_6)

82. D-tartrate transport (transport mechanism unknown - evidence from biolog data)
   D-tartrate [extracellular space] ⇌ D-tartrate [cytosol]

83. Thiamine transport via ABC system
   ATP [cytosol] + H2O [cytosol] + Thiamin [extracellular space] → ADP [cytosol] + H+ [cytosol] + Phosphate [cytosol] + Thiamin [cytosol]
   Genes: k141_23_179

84. Trehalose transport via PEP:Pyr PTS, EC 2.7.1.69
   Phosphoenolpyruvate [cytosol] + Trehalose [extracellular space] → Pyruvate [cytosol] + Alpha,alpha'-Trehalose 6-phosphate [cytosol]
   Genes: k141_42_62

85. Thiosulfate transport via ABC system, EC 3.6.3.25
   ATP [cytosol] + H2O [cytosol] + Thiosulfate [extracellular space] → ADP [cytosol] + H+ [cytosol] + Phosphate [cytosol] + Thiosulfate [cytosol]
   Genes: k141_43_413 and k141_53_6

86. L-valine transport via ABC system
   ATP [cytosol] + H2O [cytosol] + L-Valine [extracellular space] → ADP [cytosol] + H+ [cytosol] + Phosphate [cytosol] + L-Valine [cytosol]
   Genes: k141_10_19 or k141_35_8 or k141_43_413

87. Xylotriose ABC transport
   ATP [cytosol] + H2O [cytosol] + Xylotriose [extracellular space] → ADP [cytosol] + H+ [cytosol] + Phosphate [cytosol] + Xylotriose [cytosol]

88. Oligo-xylan ABC transport
   ATP [cytosol] + H2O [cytosol] + Xylan (4 backbone units, 1 glcur side chain) [extracellular space] → ADP [cytosol] + H+ [cytosol] + Phosphate [cytosol] + Xylan (4 backbone units, 1 glcur side chain) [cytosol]

89. Xylobiose ABC transport
   ATP [cytosol] + H2O [cytosol] + Xylobiose [extracellular space] → ADP [cytosol] + H+ [cytosol] + Phosphate [cytosol] + Xylobiose [cytosol]

90. D-xylose transport via ABC system
   ATP [cytosol] + H2O [cytosol] + D-Xylose [extracellular space] → ADP [cytosol] + H+ [cytosol] + Phosphate [cytosol] + D-Xylose [cytosol]
   Genes: k141_35_193

91. D-xylose transport in via proton symport
   H+ [extracellular space] + D-Xylose [extracellular space] → H+ [cytosol] + D-Xylose [cytosol]
   Genes: k141_32_19 or k141_43_125

92. Facilitated diffusion
   Folate [extracellular space] → Folate [cytosol]

93. Acetoin transport via ABC system
   R Acetoin [extracellular space] + ATP [cytosol] + H2O [cytosol] → R Acetoin [cytosol] + ADP [cytosol] + H+ [cytosol] + Phosphate [cytosol]
   Genes: k141_35_8 or (k141_31_88 and k141_35_8 and k141_54_23)

94. Acetoin efflux  via ABC system
   R Acetoin [cytosol] + ATP [cytosol] + H2O [cytosol] → R Acetoin [extracellular space] + ADP [cytosol] + H+ [cytosol] + Phosphate [cytosol]
   Genes: k141_31_88 and k141_35_8 and k141_54_23

95. Cobalt (Co+2) transport via diffusion (extracellular to cytoplasm)
   Co2+ [cytosol] ⇌ Co2+ [extracellular space]
   Genes: k141_35_33 or k141_35_445

96. Cobalt transport via ABC system
   ATP [cytosol] + Co2+ [extracellular space] + H2O [cytosol] → ADP [cytosol] + Co2+ [cytosol] + H+ [cytosol] + Phosphate [cytosol]
   Genes: k141_23_46

97. Copper transport via ABC system, EC 3.6.3.4
   ATP [cytosol] + Copper [extracellular space] + H2O [cytosol] → ADP [cytosol] + Copper [cytosol] + H+ [cytosol] + Phosphate [cytosol]
   Genes: k141_43_118

98. Copper export via ATPase, EC 3.6.3.4
   ATP [cytosol] + Copper [cytosol] + H2O [cytosol] → ADP [cytosol] + Copper [extracellular space] + H+ [cytosol] + Phosphate [cytosol]
   Genes: k141_31_93 or k141_43_118 or (k141_31_93 and k141_43_118)

99. Manganese transport via ABC system, EC 3.6.3.35
   ATP [cytosol] + H2O [cytosol] + Manganese [extracellular space] → ADP [cytosol] + H+ [cytosol] + Manganese [cytosol] + Phosphate [cytosol]
   Genes: k141_23_202 or k141_52_12 or (k141_23_142 and k141_27_79) or (k141_23_142 and k141_23_201 and k141_23_202)

100. Mn2t
   2 H+ [extracellular space] + Manganese [cytosol] → 2 H+ [cytosol] + Manganese [extracellular space]
   Genes: k141_44_2

101. Manganese transport in via proton symport
   H+ [extracellular space] + Manganese [extracellular space] → H+ [cytosol] + Manganese [cytosol]
   Genes: k141_44_2

102. Molybdate transport via ABC system, EC 3.6.3.29
   ATP [cytosol] + H2O [cytosol] + Molybdate [extracellular space] → ADP [cytosol] + H+ [cytosol] + Molybdate [cytosol] + Phosphate [cytosol]
   Genes: k141_43_192 or k141_43_413 or k141_45_10

103. T06232b, EC 3.6.3.29
   ATP [cytosol] + H2O [cytosol] + Molybdate [cytosol] → ADP [cytosol] + H+ [cytosol] + Molybdate [extracellular space] + Phosphate [cytosol]
   Genes: k141_45_10

104. Nickel transport via ABC system, EC 3.6.3.24
   ATP [cytosol] + H2O [cytosol] + Nickel [extracellular space] → ADP [cytosol] + H+ [cytosol] + Nickel [cytosol] + Phosphate [cytosol]
   Genes: k141_54_25

105. Nickel transport in/out via permease(noH+)
   Nickel [cytosol] ⇌ Nickel [extracellular space]
   Genes: k141_35_33

106. Zinc transport out via antiport
   H+ [extracellular space] + Potassium [extracellular space] + Zinc [cytosol] → H+ [cytosol] + Potassium [cytosol] + Zinc [extracellular space]
   Genes: k141_31_34

107. Zinc transport via ABC system, EC 3.6.3.5
   ATP [cytosol] + H2O [cytosol] + Zinc [extracellular space] → ADP [cytosol] + H+ [cytosol] + Phosphate [cytosol] + Zinc [cytosol]
   Genes: k141_23_142 or k141_23_202 or (k141_23_142 and k141_23_202) or (k141_23_142 and k141_23_201 and k141_23_202)